One subsystem of AGORA2 Escherichia coli KTE175, a genome-scale metabolic model of Escherichia coli KTE175, version 2.01: 21 reactions and 22 genes.

- Acetyl-CoA + Butanoyl-CoA <=> 3-Oxohexanoyl-CoA + CoA in the cytosol. acetyl-CoA C-acyltransferase (butanoyl-CoA) (r) (EC 2.3.1.16), encoded by (WP_000438747.1 or A135_RS08840 or WP_000531977.1 or A135_RS09405 or A135_RS00640) or (A135_RS08840 or A135_RS06170 or A135_RS09405 or WP_000786535.1 or WP_000656017.1 or A135_RS00640).
- Acetyl-CoA + Hexanoyl-CoA (n-C6:0CoA) <=> 3-Oxooctanoyl-CoA + CoA in the cytosol. acetyl-CoA C-acyltransferase (hexanoyl-CoA) (r) (EC 2.3.1.16), encoded by WP_000438747.1 or WP_000531977.1 or A135_RS08840 or A135_RS09405 or A135_RS00640.
- Acetyl-CoA + Octanoyl-CoA (n-C8:0CoA) <=> 3-Oxodecanoyl-CoA + CoA in the cytosol. acetyl-CoA C-acyltransferase (octanoyl-CoA) (r) (EC 2.3.1.16), encoded by WP_000438747.1 or WP_000531977.1 or A135_RS08840 or A135_RS00640 or A135_RS09405.
- Acetyl-CoA + Decanoyl-CoA (n-C10:0CoA) <=> 3-Oxododecanoyl-CoA + CoA in the cytosol. acetyl-CoA C-acyltransferase (decanoyl-CoA) (r) (EC 2.3.1.16), encoded by A135_RS09405 or A135_RS00640 or A135_RS08840 or WP_000438747.1 or WP_000531977.1.
- Acetyl-CoA + Dodecanoyl-CoA (n-C12:0CoA) <=> 3-Oxotetradecanoyl-CoA + CoA in the cytosol. acetyl-CoA C-acyltransferase (dodecanoyl-CoA) (r) (EC 2.3.1.16), encoded by A135_RS00640 or A135_RS09405 or A135_RS08840 or WP_000438747.1 or WP_000531977.1.
- Acetyl-CoA + Tetradecanoyl-CoA (n-C14:0CoA) <=> 3-oxopalmitoyl-CoA(4-) + CoA in the cytosol. acetyl-CoA C-acyltransferase (tetradecanoyl-CoA) (r) (EC 2.3.1.16), encoded by WP_000438747.1 or A135_RS08840 or WP_000531977.1 or A135_RS00640 or A135_RS09405.
- H2O + O-Acylcarnitine <=> R total + L-Carnitine + H+ in the cytosol. O-Acylcarnitine acylhydrolase, encoded by A135_RS17605 or WP_000815435.1.
- L-Carnitine + crotonobetainyl-CoA <=> L-Carnitinyl-CoA + crotonobetaine in the cytosol. crotonobetainyl-CoA: carnitine CoA transferase (EC 2.8.3.21), encoded by A135_RS21170.
- gamma-butyrobetainyl-CoA + NAD+ <=> crotonobetainyl-CoA + H+ + NADH in the cytosol. Butyrobetainyl-CoA conversion to crotonobetainyl-CoA, no gene assigned.
- cis,cis-11,14-eicosadienoyl-CoA + H2O => CoA + Cis,Cis-11,14-Eicosadienoic Acid + H+ in the cytosol. Acylcoa Hydrolase, Cis, Cis-11, 14-Eicosadienoyl Coenzyme A, encoded by A135_RS09760 or A135_RS19475.
- (13Z,16Z)-Docosadi-13,16-enoyl-CoA + H2O <=> CoA + 13,16-Docosadienoic acid + 2 H+ in the cytosol. (13Z,16Z)-Docosadi-13,16-enoyl-CoA hydrolase, encoded by A135_RS19475 or A135_RS09760.
- H2O + Octanoyl-ACP (n-C8:0ACP) => acyl carrier protein + H+ + octanoate (n-C8:0) in the cytosol. fatty-acyl-ACP hydrolase (EC 3.1.2.21), encoded by A135_RS19475 or A135_RS09760.
- acyl carrier protein + Acetyl-CoA <=> Acetyl-ACP + CoA in the cytosol. Acetyl Coenzyme A Acp Transacylase (EC 2.3.1.38), encoded by A135_RS16110 and A135_RS16130.
- Decanoyl-ACP (n-C10:0ACP) + H2O <=> acyl carrier protein + caprate + H+ in the cytosol. fatty-acyl-ACP hydrolase, encoded by A135_RS09760 or A135_RS19475.
- acyl carrier protein + Malonyl-CoA <=> CoA + Malonyl-[acyl-carrier protein] in the cytosol. Malonyl Coenzyme A-Acp Transacylase (EC 2.3.1.85), encoded by A135_RS16125.
- (S)-3-Hydroxyacyl-CoA + NAD+ <=> 3-Oxoacyl-CoA + H+ + NADH in the cytosol. (3S)-3-Hydroxyacyl-CoA:NAD+ oxidoreductase, encoded by A135_RS08845 or A135_RS00635.
- clupanodonyl CoA + H2O => clupanodonic acid + CoA + H+ in the cytosol. Palmitoyl Coenzyme A Hydrolase (EC 3.1.2.2), encoded by A135_RS19475 or A135_RS09760.
- 11Z,14Z,17Z-Eicosatrienoyl Coenzyme A + H2O => 11,14,17-Eicosatrienoic acid + CoA + H+ in the cytosol. Palmitoyl Coenzyme A Hydrolase (EC 3.1.2.2), encoded by A135_RS09760 or A135_RS19475.
- adrenyl coenzyme A + H2O => adrenic acid + CoA + H+ in the cytosol. Palmitoyl Coenzyme A Hydrolase (EC 3.1.2.2), encoded by A135_RS19475 or A135_RS09760.
- O2 + Palmitoyl-CoA (n-C16:0CoA) + All-trans-Retinol => Retinyl Palmitate + CoA + H2O in the cytosol. Palmitoyl-CoA:retinol O-acyltransferase, encoded by WP_000584522.1 or WP_000086709.1 or A135_RS09060.
- H2O + leukotriene C4(2-) <=> L-glutamate + Leukotriene D4 in the cytosol. (5-Glutamyl)-Peptide:Amino-Acid 5-Glutamyltransferase Arachidonic Acid Metabolism (EC 3.4.19.14), encoded by WP_000513804.1.

Subsystem: Fatty acid oxidation